One subsystem of 1496.5998.PATRIC.KEGGprot.bhi (csbl/cdifficile_diet_interactions), a genome-scale metabolic model of an organism or community that the file does not name: 6 reactions and 1 gene.
The model file names no subsystems; reactions are grouped by the subsystem or pathway that their identifiers have in BiGG, VMH, KEGG or MetaCyc, so a group may be only a fragment of its pathway.
The model names genes by KEGG entries, such as cdf:CD630_09900. These are probably homologs, not this organism's own genes.

1. 2-(2'-methylthio)ethylmalate hydroxymutase, EC 5.4.4.-
   2-(2'-Methylthio)ethylmalate <-> 3-(2'-Methylthio)ethylmalate  (cytosol)
   Genes: cdf:CD630_09900

2. 2-(3'-methylthio)heptylmalate hydroxymutase, EC 5.4.4.-
   2-(7'-Methylthio)heptylmalate <-> 3-(7'-Methylthio)heptylmalate  (cytosol)
   Genes: cdf:CD630_09900

3. 2-(3'-methylthio)butylmalate hydroxymutase, EC 5.4.4.-
   2-(4'-Methylthio)butylmalate <-> 3-(4'-Methylthio)butylmalate  (cytosol)
   Genes: cdf:CD630_09900

4. 2-(3'-methylthio)pentylmalate hydroxymutase, EC 5.4.4.-
   2-(5'-Methylthio)pentylmalate <-> 3-(5'-Methylthio)pentylmalate  (cytosol)
   Genes: cdf:CD630_09900

5. 2-(3'-methylthio)hexylmalate hydroxymutase, EC 5.4.4.-
   2-(6'-Methylthio)hexylmalate <-> 3-(6'-Methylthio)hexylmalate  (cytosol)
   Genes: cdf:CD630_09900

6. 2-(3'-methylthio)propylmalate hydroxymutase, EC 5.4.4.-
   2-(3'-Methylthio)propylmalate <-> 3-(3'-Methylthio)propylmalate  (cytosol)
   Genes: cdf:CD630_09900

Subsystem: Glucosinolate biosynthesis